Exchange and demand reactions in Neurospora crassa OR74A
Subsystem of iJDZ836_all (Fxe/biomodels), a genome-scale metabolic model of Neurospora crassa OR74A. It holds 102 reactions.

Boundary reactions, extracellular space, both ways: nitrate; phosphate; sulfate; oxygen; chloride; K+; Fe2+; Mg2+; Na+; H2O; CO2; H2O; sucrose; ammonia.

Boundary reactions, extracellular space, leaves the system: kynurenine; myo-inositol; L-lysine; 1-20:0-2-18:0-diacylglycerol; hypoxanthine; anthranilate; uracil; nicotinamide; L-aspartate; purine; 3-hydroxyanthranilate; L-phenylalanine; L-quinate; L-proline; L-alanine; L-leucine; L-arginine; L-tryptophan; L-methionine; p-aminobenzoate; lactose; N-dimethylethanolamine; beta-D-galactose; 1-18:0-2-20:4-phosphatidate; L-serine; glycine; GTP; alpha-D-glucose; L-threonine; indole; L-cysteine; glycerol; acetate; urea; sulfite; L-citrulline; cytosine; L-homoserine; alpha-D-xylose; Fe3+; L-asparagine; GDP; nitrite; bicarbonate; L-glutamate; L-ornithine; spermidine; maltotetraose; indole-3-acetate; UDP-D-galactose; L-tyrosine; quinolinate; allantoate; oxaloacetate; adenine; D-methionine; glutarate; H+; riboflavin; 1-arachadoylglycerol 3-phosphate; thiosulfate; 3-hydroxy-L-kynurenine; L-glutamine; ethanol; L-histidine; L-homocysteine; guanine; choline; ammonia; maltose; nicotinate; beta-D-fructofuranose; L-cystathionine; 2-butanoate; N-monomethylethanolamine; (R)-pantothenate; formate; beta-D-glucose.

Boundary reactions, cytosol, leaves the system: beta-carotene; ergosterol; neurosporaxanthin.

Boundary reactions, vacuolar lumen, leaves the system: L-ornithine; L-histidine; L-arginine; spermidine; L-lysine.

Boundary reactions, extracellular space, enters the system: CIT[CCO-EXTRACELLULAR]; BIOTIN[CCO-EXTRACELLULAR].